A KEGG organism pathway
Organism: Janibacter melonis (Prokaryotes > Bacteria > Actinomycetota > Janibacter)
The steps and any description are KEGG's general ones. This genome's genes are matched to them by orthology.

## Reaction sequence 1
(1) D-Fructose 6-phosphate => D-Glucosamine 6-phosphate. L-Glutamine + D-Fructose 6-phosphate <=> L-Glutamate + D-Glucosamine 6-phosphate (R00768, EC 2.6.1.16). Catalysed by glutamine---fructose-6-phosphate transaminase (isomerizing): glmS (EEW87_003230).
(2) D-Glucosamine 6-phosphate => alpha-D-Glucosamine 1-phosphate. alpha-D-Glucosamine 1-phosphate <=> D-Glucosamine 6-phosphate (R02060, EC 5.4.2.10). Catalysed by phosphoglucosamine mutase: EEW87_011660.
(3) alpha-D-Glucosamine 1-phosphate => N-Acetyl-alpha-D-glucosamine 1-phosphate. Acetyl-CoA + alpha-D-Glucosamine 1-phosphate <=> CoA + N-Acetyl-alpha-D-glucosamine 1-phosphate (R05332, EC 2.3.1.157). Catalysed by bifunctional UDP-N-acetylglucosamine pyrophosphorylase / glucosamine-1-phosphate N-acetyltransferase: glmU (EEW87_003020).
(4) N-Acetyl-alpha-D-glucosamine 1-phosphate => UDP-N-acetyl-alpha-D-glucosamine. UTP + N-Acetyl-alpha-D-glucosamine 1-phosphate <=> Diphosphate + UDP-N-acetyl-alpha-D-glucosamine (R00416, EC 2.7.7.23). Catalysed by bifunctional UDP-N-acetylglucosamine pyrophosphorylase / glucosamine-1-phosphate N-acetyltransferase: glmU.
(5) UDP-N-acetyl-alpha-D-glucosamine => UDP-N-acetyl-3-(1-carboxyvinyl)-D-glucosamine. Phosphoenolpyruvate + UDP-N-acetyl-alpha-D-glucosamine <=> UDP-N-acetyl-3-(1-carboxyvinyl)-D-glucosamine + Orthophosphate (R00660, EC 2.5.1.7). Catalysed by UDP-N-acetylglucosamine 1-carboxyvinyltransferase: EEW87_008275.
(6) UDP-N-acetyl-3-(1-carboxyvinyl)-D-glucosamine => UDP-N-acetylmuramate. UDP-N-acetylmuramate + NAD+ <=> UDP-N-acetyl-3-(1-carboxyvinyl)-D-glucosamine + NADH + H+ (R03191, EC 1.3.1.98). Catalysed by UDP-N-acetylmuramate dehydrogenase: EEW87_012010. Alternatively: UDP-N-acetylmuramate + NADP+ <=> UDP-N-acetyl-3-(1-carboxyvinyl)-D-glucosamine + NADPH + H+ (R03192, EC 1.3.1.98). Catalysed by UDP-N-acetylmuramate dehydrogenase: EEW87_012010.

## Reaction sequence 2
(1) alpha-D-Glucose => alpha-D-Glucose 6-phosphate. ATP + alpha-D-Glucose <=> ADP + alpha-D-Glucose 6-phosphate (R01786, EC 2.7.1.2). Catalysed by glucokinase: EEW87_000405, EEW87_008520, EEW87_008525. Alternatively: Polyphosphate + alpha-D-Glucose <=> Polyphosphate + alpha-D-Glucose 6-phosphate (R02189, EC 2.7.1.63). Catalysed by polyphosphate glucokinase: EEW87_006070.
(2) alpha-D-Glucose 6-phosphate => D-Glucose 1-phosphate. D-Glucose 1-phosphate <=> alpha-D-Glucose 6-phosphate (R00959, EC 5.4.2.2). Catalysed by phosphoglucomutase: EEW87_001150.
(3) D-Glucose 1-phosphate => UDP-glucose. UTP + D-Glucose 1-phosphate <=> Diphosphate + UDP-glucose (R00289, EC 2.7.7.9). Catalysed by UTP--glucose-1-phosphate uridylyltransferase: EEW87_012670.

## Reaction sequence 3
(1) D-Glucose 1-phosphate => dTDP-glucose. dTTP + D-Glucose 1-phosphate <=> Diphosphate + dTDP-glucose (R02328, EC 2.7.7.24). Catalysed by glucose-1-phosphate thymidylyltransferase: rfbA (EEW87_010770).
(2) dTDP-glucose => dTDP-4-oxo-6-deoxy-D-glucose. dTDP-glucose <=> dTDP-4-oxo-6-deoxy-D-glucose + H2O (R06513, EC 4.2.1.46). Catalysed by dTDP-glucose 4,6-dehydratase: EEW87_006845, rfbB (EEW87_010755).
(3) dTDP-4-oxo-6-deoxy-D-glucose <=> dTDP-4-dehydro-beta-L-rhamnose (R06514, EC 5.1.3.13). Catalysed by dTDP-4-dehydrorhamnose 3,5-epimerase/reductase: EEW87_010750.
(4) dTDP-4-dehydro-beta-L-rhamnose => dTDP-L-rhamnose. dTDP-L-rhamnose + NADP+ <=> dTDP-4-dehydro-beta-L-rhamnose + NADPH + H+ (R02777, EC 1.1.1.133). Catalysed by dTDP-4-dehydrorhamnose 3,5-epimerase/reductase: EEW87_010750.

## Reaction sequence 4
(1) UDP-N-acetyl-alpha-D-glucosamine => UDP-2-acetamido-2,6-dideoxy-beta-L-arabino-hexos-4-ulose. UDP-N-acetyl-alpha-D-glucosamine <=> UDP-2-acetamido-2,6-dideoxy-beta-L-arabino-hexos-4-ulose + H2O (R09697, EC 4.2.1.115). Catalysed by UDP-N-acetylglucosamine 4,6-dehydratase: EEW87_010810.
(2) UDP-2-acetamido-2,6-dideoxy-beta-L-arabino-hexos-4-ulose <=> UDP-2-acetamido-2,6-dideoxy-beta-L-lyxo-4-hexulose (R12553, EC 1.1.1.367). Catalysed by UDP-2-acetamido-2,6-beta-L-arabino-hexul-4-ose reductase: EEW87_010815.
(3) UDP-2-acetamido-2,6-dideoxy-beta-L-lyxo-4-hexulose => UDP-2-acetamido-2,6-dideoxy-beta-L-talose. UDP-2-acetamido-2,6-dideoxy-beta-L-lyxo-4-hexulose + NADPH + H+ <=> UDP-2-acetamido-2,6-dideoxy-beta-L-talose + NADP+ (R12552, EC 1.1.1.367). Catalysed by UDP-2-acetamido-2,6-beta-L-arabino-hexul-4-ose reductase: EEW87_010815.
(4) UDP-2-acetamido-2,6-dideoxy-beta-L-talose <=> UDP-N-acetyl-beta-L-fucosamine (R10676, EC 5.1.3.28). Catalysed by UDP-N-acetyl-L-fucosamine synthase: EEW87_010820.

## Reaction sequence 5
(1) D-Fructose 6-phosphate <=> D-Mannose 6-phosphate. D-Mannose 6-phosphate <=> D-Fructose 6-phosphate (R00772, EC 5.3.1.8). Catalysed by mannose-6-phosphate isomerase: manA (EEW87_008960).
(2) D-Mannose 6-phosphate <=> D-Mannose 1-phosphate (R01818, EC 5.4.2.8). Catalysed by phosphomannomutase: EEW87_003675, EEW87_004005.
(3) D-Mannose 1-phosphate => GDP-mannose. GTP + D-Mannose 1-phosphate <=> Diphosphate + GDP-mannose (R00885, EC 2.7.7.13). Catalysed by mannose-1-phosphate guanylyltransferase: EEW87_006750; mannose-1-phosphate guanylyltransferase: EEW87_003605.

## Reaction sequence 6 (genes listed for only part of it)
(1) Sedoheptulose 7-phosphate <=> D-glycero-alpha-D-manno-Heptose 7-phosphate (R09769, EC 5.3.1.28). Catalysed by D-sedoheptulose 7-phosphate isomerase: EEW87_006830.
(2) D-glycero-alpha-D-manno-Heptose 7-phosphate => D-glycero-alpha-D-manno-Heptose 1,7-bisphosphate. D-glycero-alpha-D-manno-Heptose 7-phosphate + ATP <=> D-glycero-alpha-D-manno-Heptose 1,7-bisphosphate + ADP (R09770, EC 2.7.1.168). Catalysed by D-glycero-alpha-D-manno-heptose-7-phosphate kinase: EEW87_006825.
(3) D-glycero-alpha-D-manno-Heptose 1,7-bisphosphate => D-glycero-alpha-D-manno-Heptose 1-phosphate. D-glycero-alpha-D-manno-Heptose 1,7-bisphosphate + H2O <=> D-glycero-alpha-D-manno-Heptose 1-phosphate + Orthophosphate (R09771, EC 3.1.3.83). Catalysed by D-glycero-D-manno-heptose 1,7-bisphosphate phosphatase: EEW87_006835.
(4) D-glycero-alpha-D-manno-Heptose 1-phosphate => GDP-D-glycero-alpha-D-manno-heptose. Reaction R09772. No gene is listed for this step.

## Further reactions
Sedoheptulose 7-phosphate <=> D-glycero-beta-D-manno-Heptose 7-phosphate (R05645, EC 5.3.1.28). Catalysed by D-sedoheptulose 7-phosphate isomerase: EEW87_006830.
D-glycero-beta-D-manno-Heptose 1,7-bisphosphate => D-glycero-beta-D-manno-Heptose 1-phosphate. D-glycero-beta-D-manno-Heptose 1,7-bisphosphate + H2O <=> D-glycero-beta-D-manno-Heptose 1-phosphate + Orthophosphate (R05647, EC 3.1.3.82). Catalysed by D-glycero-D-manno-heptose 1,7-bisphosphate phosphatase: EEW87_006835.
UDP-N-acetyl-alpha-D-glucosamine => UDP-N-acetyl-2-amino-2-deoxy-D-glucuronate. UDP-N-acetyl-alpha-D-glucosamine + 2 NAD+ + H2O <=> UDP-N-acetyl-2-amino-2-deoxy-D-glucuronate + 2 NADH + 2 H+ (R00421, EC 1.1.1.136). Catalysed by UDP-N-acetyl-D-glucosamine dehydrogenase: EEW87_013815.
UDP-2-acetamido-3-amino-2,3-dideoxy-alpha-D-glucuronate => UDP-2,3-diacetamido-2,3-dideoxy-alpha-D-glucuronate. Acetyl-CoA + UDP-2-acetamido-3-amino-2,3-dideoxy-alpha-D-glucuronate <=> CoA + UDP-2,3-diacetamido-2,3-dideoxy-alpha-D-glucuronate (R10100, EC 2.3.1.201). Catalysed by UDP-2-acetamido-3-amino-2,3-dideoxy-glucuronate N-acetyltransferase: EEW87_010855.
UDP-glucose => UDP-glucuronate. UDP-glucose + H2O + 2 NAD+ <=> UDP-glucuronate + 2 NADH + 2 H+ (R00286, EC 1.1.1.22). Catalysed by UDPglucose 6-dehydrogenase: EEW87_003860.
alpha-D-Galactose => alpha-D-Galactose 1-phosphate. ATP + alpha-D-Galactose <=> ADP + alpha-D-Galactose 1-phosphate (R01092, EC 2.7.1.6). Catalysed by galactokinase: galK (EEW87_003585).
UDP-N-acetyl-alpha-D-glucosamine <=> UDP-N-acetyl-D-mannosamine (R00420, EC 5.1.3.14). Catalysed by UDP-N-acetylglucosamine 2-epimerase (non-hydrolysing): EEW87_013790.
UDP-glucose <=> UDP-alpha-D-galactose (R00291, EC 5.1.3.2). Catalysed by UDP-glucose 4-epimerase: EEW87_002880, galE (EEW87_010955).
D-Glucose 1-phosphate => ADP-glucose. ATP + D-Glucose 1-phosphate <=> Diphosphate + ADP-glucose (R00948, EC 2.7.7.27). Catalysed by glucose-1-phosphate adenylyltransferase: glgC (EEW87_007205), EEW87_16950.
alpha-D-Glucose 6-phosphate <=> D-Fructose 6-phosphate (R13199, EC 5.3.1.9). Catalysed by glucose-6-phosphate isomerase: EEW87_007030.
D-Fructose => D-Fructose 6-phosphate. ATP + D-Fructose <=> ADP + D-Fructose 6-phosphate (R00760, EC 2.7.1.4). Catalysed by fructokinase: EEW87_011630.

Name of this pathway: Biosynthesis of nucleotide sugars - Janibacter melonis
KEGG pathway jme01250
Class: Pathway map

## Modules complete in this genome
UDP-Glc biosynthesis, Glc => UDP-Glc (M00549)
dTDP-L-Rha biosynthesis, Glc-1P => dTDP-L-Rha (M00793)
UDP-L-FucNAc biosynthesis, UDP-GlcNAc => UDP-L-FucNAc (M00923)
UDP-GlcNAc biosynthesis, prokaryotes, Fru-6P => UDP-GlcNAc (M00909)
UDP-MurNAc biosynthesis, Fru-6P => UDP-MurNAc (M00995)
GDP-Man biosynthesis, Fru-6P => GDP-Man (M01000)
